AGORA2 Enterococcus faecalis Merz192: Vitamin B6 metabolism
Organism: Enterococcus faecalis Merz192
4 reactions and 5 genes.

1. 4-Hydroxy-L-threonine synthase (4HTHRS), EC 4.2.3.1
   H2O + O-Phospho-4-hydroxy-L-threonine => 4-Hydroxy-L-threonine + phosphate  (cytosol)
   Genes: WU5_RS16635
   MetaNetX MNXR239

2. Erythrose 4-phosphate dehydrogenase (E4PD), EC 1.2.1.72
   D-Erythrose 4-phosphate + H2O + NAD+ <=> 4-Phospho-D-erythronate + 2 H+ + NADH  (cytosol)
   Genes: 1169248.3.1435.peg
   MetaNetX MNXR1822

3. Erythronate 4-phosphate (4per) dehydrogenase (PERD), EC 1.1.1.290
   4-Phospho-D-erythronate + NAD+ <=> H+ + NADH + 2-Oxo-3-hydroxy-4-phosphobutanoate  (cytosol)
   Genes: 1169248.3.2499_4.peg or 1169248.3.2778_4.peg
   MetaNetX MNXR4160

4. Pyridoxal Kinase (PYDXK), EC 2.7.1.35
   ATP + Pyridoxal => ADP + H+ + Pyridoxal 5-phosphate  (cytosol)
   Genes: 1169248.3.1805_12.peg
   Rhea 10227; KEGG R00174; MetaNetX MNXR103361